Carbon fixation pathways in prokaryotes in Lactobacillus johnsonii DPC 6026
Subsystem of Path2Models BMID000000142634, a genome-scale metabolic model of Lactobacillus johnsonii DPC 6026. It holds 10 reactions and 13 genes.
The model assigns no subsystems; reactions are grouped by the KEGG pathway of their KEGG reaction, so a group may be only a fragment of its pathway. Arrows are two-way because the pipeline did not curate directions.

1. Acetyl-CoA:acetyl-CoA C-acetyltransferase, EC 2.3.1.16, 2.3.1.9
   CoA + acetoacetyl-CoA(4-) <-> 2 acetyl-CoA(4-)  (intracellular)
   Genes: LJP_1348c
   KEGG R00238

2. acetyl-CoA:phosphate acetyltransferase, EC 2.3.1.8
   CoA + acetyl phosphate(2-) <-> acetyl-CoA(4-) + phosphate  (intracellular)
   Genes: LJP_1268c
   KEGG R00230

3. ATP:acetate phosphotransferase, EC 2.7.2.1, 2.7.2.15
   acetyl phosphate(2-) + ADP <-> acetate + ATP  (intracellular)
   Genes: LJP_0471 or LJP_1241c
   KEGG R00315

4. phosphate:oxaloacetate carboxy-lyase (adding phosphate;phosphoenolpyruvate-forming), EC 4.1.1.31
   H(+) + oxaloacetate + phosphate <-> CO(2) + H2O + phosphoenolpyruvate  (intracellular)
   Genes: LJP_0907c or LJP_0155
   KEGG R00345

5. ATP:pyruvate,water phosphotransferase, EC 2.7.9.2
   H2O + pyruvate + ATP <-> 2 H(+) + AMP + phosphoenolpyruvate + phosphate  (intracellular)
   Genes: LJP_1084c
   KEGG R00199

6. Succinate:(acceptor) oxidoreductase, EC 1.3.5.1, 1.3.99.1
   H(+) + succinate(2-) + FAD <-> H(+) + FADH2 + fumarate(2-)  (intracellular)
   Genes: LJP_0059 or LJP_0836
   KEGG R00408

7. (S)-malate hydro-lyase (fumarate-forming), EC 4.2.1.2
   H2O + fumarate(2-) <-> (S)-malate  (intracellular)
   Genes: LJP_0835
   KEGG R01082

8. 5,10-methylenetetrahydrofolate:NADP+ oxidoreductase, EC 1.5.1.5
   (6R)-5,10-methylenetetrahydrofolate + NADP(+) <-> (6R)-5,10-methenyltetrahydrofolate + NADPH  (intracellular)
   Genes: LJP_0670 or LJP_0946c
   KEGG R01220

9. 5,10-Methenyltetrahydrofolate 5-hydrolase (decyclizing), EC 3.5.4.9, 6.3.4.3
   H2O + (6R)-5,10-methenyltetrahydrofolate <-> H(+) + 10-formyltetrahydrofolate(2-)  (intracellular)
   Genes: LJP_0670 or LJP_0946c
   KEGG R01655

10. Formate:tetrahydrofolate ligase (ADP-forming), EC 3.5.4.9, 6.3.4.3
   ATP + formate + (6S)-5,6,7,8-tetrahydrofolate <-> 10-formyltetrahydrofolate(2-) + ADP + phosphate  (intracellular)
   Genes: LJP_0973
   KEGG R00943